KBase model GCF_000832985.1: Alternate Carbon Metabolism
Organism: Priestia megaterium NBRC 15308 = ATCC 14581
7 reactions and 12 genes.
The model file names no subsystems; reactions are grouped by the subsystem or pathway that their identifiers have in BiGG, VMH, KEGG or MetaCyc, so a group may be only a fragment of its pathway.

reaction | equation | compartment | EC | gene rule | PMID
Lactose galactohydrolase | H2O + LACT ⇌ D-Glucose + Galactose | cytosol | 3.2.1.108, 3.2.1.23 | BG04_RS20915 and BG04_RS22120 | -
Acetyl-CoA:maltose O-acetyltransferase | Acetyl-CoA + Maltose → CoA + Acetyl-maltose | cytosol | 2.3.1.79 | BG04_RS23100 | -
D-Mannitol-1-phosphate:NAD+ 5-oxidoreductase | NAD + D-mannitol-1-phosphate ⇌ NADH + H+ + D-fructose-6-phosphate | cytosol | 1.1.1.17 | BG04_RS12445 | -
Arbutin 6-phosphate glucohydrolase | H2O + Arbutin-6P ⇌ D-glucose-6-phosphate + Quinol | cytosol | 3.2.1.86 | BG04_RS01740 and BG04_RS15340 and BG04_RS16525 and BG04_RS25655 | -
Glycolate oxidase | Glycolate + Ubiquinone-8 ⇌ Glyoxalate + Ubiquinol-8 | cytosol | - | BG04_RS25110 and BG04_RS26530 and BG04_RS26525 and BG04_RS26535 | -
Glycolate oxidase | Glycolate + Menaquinone 8 → Glyoxalate + Menaquinol 8 | cytosol | - | BG04_RS26535 and BG04_RS26530 and BG04_RS26525 and BG04_RS25110 | -
Glycolate oxidase | Glycolate + 2-Demethylmenaquinone 8 → Glyoxalate + 2-Demethylmenaquinol 8 | cytosol | - | BG04_RS26535 and BG04_RS26530 and BG04_RS26525 and BG04_RS25110 | -

Genes: BG04_RS20915, BG04_RS22120, BG04_RS23100, BG04_RS12445, BG04_RS01740, BG04_RS15340, BG04_RS16525, BG04_RS25655, BG04_RS25110, BG04_RS26530, BG04_RS26525, BG04_RS26535